Cardiolipin Biosynthesis CL(20:2(11Z,14Z)/16:0/22:6(4Z,7Z,10Z,13Z,16Z,19Z)/18:0) (SMP0220795)

Organism: Homo sapiens
Category: Metabolite Pathway / Metabolic

Description
Cardiolipin (CL) is an important component of the inner mitochondrial membrane where it constitutes about 20% of the total lipid composition. It is essential for the optimal function of numerous enzymes that are involved in mitochondrial energy metabolism (Wikipedia). Cardiolipin biosynthesis occurs mainly in the mitochondria, but there also exists an alternative synthesis route for CDP-diacylglycerol that takes place in the endoplasmic reticulum. This second route may supplement this pathway. All membrane-localized enzymes are coloured dark green in the image. First, dihydroxyacetone phosphate (or glycerone phosphate) from glycolysis is used by the cytosolic enzyme glycerol-3-phosphate dehydrogenase [NAD(+)] to synthesize sn-glycerol 3-phosphate. Second, the mitochondrial outer membrane enzyme glycerol-3-phosphate acyltransferase esterifies an acyl-group to the sn-1 position of sn-glycerol 3-phosphate to form 1-acyl-sn-glycerol 3-phosphate (lysophosphatidic acid or LPA). Third, the enzyme 1-acyl-sn-glycerol-3-phosphate acyltransferase converts LPA into phosphatidic acid (PA or 1,2-diacyl-sn-glycerol 3-phosphate) by esterifying an acyl-group to the sn-2 position of the glycerol backbone. PA is then transferred to the inner mitochondrial membrane to continue cardiolipin synthesis. Fourth, magnesium-dependent phosphatidate cytidylyltransferase catalyzes the conversion of PA into CDP-diacylglycerol. Fifth, CDP-diacylglycerol--glycerol-3-phosphate 3-phosphatidyltransferase synthesizes phosphatidylglycerophosphate (PGP). Sixth, phosphatidylglycerophosphatase and protein-tyrosine phosphatase dephosphorylates PGP to form phosphatidylglycerol (PG). Last, cardiolipin synthase catalyzes the synthesis of cardiolipin by transferring a phosphatidyl group from a second CDP-diacylglycerol to PG. It requires a divalent metal cation cofactor.

Reactions among these elements
1. Dihydroxyacetone phosphate + NADH => Glycerol 3-phosphate + NAD; enzyme: Glycerol-3-phosphate dehydrogenase [NAD(+)], cytoplasmic (GPD1)
2. Eicosadienoyl-CoA + Glycerol 3-phosphate => Coenzyme A + LysoPA(20:2(11Z,14Z)/0:0); enzyme: Glycerol-3-phosphate acyltransferase (GPAM)

Proteins
Glycerol-3-phosphate dehydrogenase [NAD(+)], cytoplasmic (GPD1, P21695); 1-Acyl-sn-glycerol-3-phosphate acyltransferase epsilon (AGPAT5, Q9NUQ2); Phosphatidate cytidylyltransferase 2 (CDS2, O95674); CDP-diacylglycerol--glycerol-3-phosphate 3-phosphatidyltransferase, mitochondrial (PGS1, Q32NB8); Phosphatidylglycerophosphatase and protein-tyrosine phosphatase 1 (PTPMT1, Q8WUK0); Cardiolipin synthase (CRLS1, Q9UJA2); Glycerol-3-phosphate acyltransferase

Genes in the diagram
GPAM

Metabolites
CDP-DG(22:6(4Z,7Z,10Z,13Z,16Z,19Z)/18:0); Coenzyme A; Cytidine monophosphate; Cytidine triphosphate; Dihydroxyacetone phosphate; Eicosadienoyl-CoA; Glycerol 3-phosphate; Hydrogen Ion; LysoPA(20:2(11Z,14Z)/0:0); NAD; NADH; PA(20:2(11Z,14Z)/16:0); PG(16:0/16:0); Phosphate; Pyrophosphate; Water

References
PMID 16678169, PMID 21173190, PMID 22409430, PMID 18238778, PMID 24549054, PMID 7772607, PMID 14702039, PMID 17974005